AGORA2 Escherichia coli DEC3A, a genome-scale metabolic model of Escherichia coli DEC3A: subsystems with one or two reactions

1. Salicylate hydroxylase (EC 1.14.13.1)
   1-Hydroxy-2-naphthoate + 2 H+ + NADH + O2 → 1,2-Naphthalenediol + CO2 + H2O + NAD+  (cytosol)
   Genes: WP_000170147.1
2. salicylate,NADH:oxygen oxidoreductase (1-hydroxylating, decarboxylating), EC 1.14.13.1
   H+ + NADH + O2 + Salicylic acid, o-Hydroxybenzoic acid → Catechol + CO2 + H2O + NAD+  (cytosol)
   Genes: WP_000170147.1
Subsystem: Polycyclic aromatic hydrocarbon degradation

1. 2-Isopentenyl-diphosphate:ATP delta2-isopentenyltransferase
   ATP + Dimethylallyl diphosphate + H+ ⇌ Isopentenyladenosine-5-triphosphate + Diphosphate  (cytosol)
   Genes: BD49_RS06780 or WP_000764731.1
2. 2-Isopentenyl-diphosphate:ADP delta2-isopentenyltransferase
   ADP + Dimethylallyl diphosphate + H+ ⇌ Isopnetenyladenosine-5-diphosphate + Diphosphate  (cytosol)
   Genes: BD49_RS06780 or WP_000764731.1
Subsystem: Zeatin biosynthesis

1. (3S)-3-Hydroxyacyl-CoA:NAD+ oxidoreductase
   (Hydroxymethylphenyl)succinyl-CoA + NAD+ ⇌ Benzoylsuccinyl-CoA + H+ + NADH  (cytosol)
   Genes: BD49_RS10620 or BD49_RS24040
2. 4-Carboxymethyl-4-methylbut-2-en-1,4-olide methylmutase
   4-Methylmuconolactone ⇌ 3-Methylmuconolactone  (cytosol)
   Genes: WP_001295318.1
Subsystem: Toluene degradation

1. 3-Hydroxypropionyl-CoA hydro-lyase
   3-hydroxypropanoyl-CoA(4-) ⇌ H2O + acryloyl-CoA(4-)  (cytosol)
   Genes: (BD49_RS24040 or BD49_RS10620) or (BD49_RS13895 or WP_001069467.1)
Subsystem: Carbon fixation pathways in prokaryotes

1. 2-Aminobut-2-enoate aminohydrolase (spontaneous)
   2-Aminobut-2-enoate + H2O ⇌ 2-Oxobutanoate + Ammonium  (cytosol)
   Genes: BD49_RS13435
Subsystem: Glycine, serine and threonine metabolism

1. biuret amidohydrolase
   Biuret + H2O ⇌ Allophanate + Ammonium  (cytosol)
   Genes: WP_000114984.1 or BD49_RS06060
2. Biuret amidohydrolase
   Biuret + H2O + H+ ⇌ CO2 + Ammonium + Urea  (cytosol)
   Genes: WP_000114984.1 or BD49_RS06060
Subsystem: Atrazine degradation

1. Benzamide diffusion extracellular to periplasm
   Benzamide [extracellular space] ⇌ Benzamide [periplasm]
Subsystem: Transport, extracellular

1. (3S)-citryl-CoA oxaloacetate-lyase (acetyl-CoA-forming)
   (3S)-Citryl-CoA ⇌ Acetyl-CoA + H+ + Oxaloacetate  (cytosol)
   Genes: BD49_RS18255 or WP_000478717.1
Subsystem: C5-branched dibasic acid metabolism

1. Cytochrome c peroxidase, EC 1.11.1.5
   2 Ferrocytochrome C + Hydrogen peroxide + 2 H+ → 2 Ferricytochrome c + 2 H2O  (cytosol)
   Genes: WP_000784815.1
2. Inorganic Diphosphatase, EC 3.6.1.1
   H2O + Diphosphate → H+ + 2 phosphate  (cytosol)
   Genes: BD49_RS01750 or WP_000055075.1
Subsystem: Oxidative phosphorylation

1. 3alpha,7alpha,24-trihydroxy-5beta-cholestanoyl-CoA oxidoreductase (NAD)
   25(S)-trihydroxycoprostanoyl-CoA + NAD+ ⇌ 3a,7a-Dihydroxy-5b-24-oxocholestanoyl-CoA + H+ + NADH  (cytosol)
   Genes: BD49_RS24040 or BD49_RS10620
2. 11-Deoxycorticosterone ketol-isomerase
   11-deoxycorticosterone ⇌ 20-Hydroxy-3-oxopregn-4-en-21-al  (cytosol)
   Genes: BD49_RS08680 or WP_001033899.1
Subsystem: Steroid metabolism

1. isochorismatase, EC 3.3.2.1
   H2O + Isochorismate → 2,3-Dihydro-2,3-dihydroxybenzoate + Pyruvate  (cytosol)
   Genes: BD49_RS21885 or WP_000891621.1
2. 2,3-dihydro-2,3-dihydroxybenzoate dehydrogenase, EC 1.3.1.28
   2,3-Dihydro-2,3-dihydroxybenzoate + NAD+ ⇌ 2,3-Dihydroxybenzoate + H+ + NADH  (cytosol)
   Genes: BD49_RS21880
Subsystem: Biosynthesis of siderophore group nonribosomal peptides

1. CDP-4-dehydro-3,6-dideoxy-D-glucose:NAD+ 3-oxydoreductase
   CDP-4-dehydro-3-6-dideoxy-D-glucose + H2O + NAD+ ⇌ CDP-4-dehydro-6-deoxy-D-glucose + H+ + NADH  (cytosol)
   Genes: WP_000643341.1 or WP_000667043.1
2. CDP-4-dehydro-3,6-dideoxy-D-glucose:NADP+ 3-oxydoreductase
   CDP-4-dehydro-3-6-dideoxy-D-glucose + H2O + NADP+ ⇌ CDP-4-dehydro-6-deoxy-D-glucose + H+ + NADPH  (cytosol)
   Genes: WP_000667043.1 or WP_000643341.1
Subsystem: Polyketide sugar unit biosynthesis

1. 2,3-Dimethylmalate pyruvate-lyase
   2,3-Dimethylmalate ⇌ Propionate + Pyruvate  (cytosol)
   Genes: WP_000640002.1
Subsystem: Nicotine degradation

1. (Gibberellin-9),2-oxoglutarate:oxygen oxidoreductase (3beta-hydroxylating)
   2-Oxoglutarate + Gibberellin A9 + O2 ⇌ CO2 + Gibberellin A4 + Succinate  (cytosol)
   Genes: WP_000004024.1
2. (Gibberellin-20),2-oxoglutarate:oxygen oxidoreductase (3beta-hydroxylating)
   2-Oxoglutarate + Gibberellin 20 + O2 → CO2 + Gibberellin 1 + Succinate  (cytosol)
   Genes: WP_000004024.1
Subsystem: Diterpenoid biosynthesis

1. B-galactosidase (Lactulose)
   H2O + Lactulose → D-Fructose + D-Galactose  (cytosol)
   Genes: 868143.3.321_12.peg
Subsystem: Heparan sulfate degradation

1. glutamyl-tRNA reductase, EC 1.2.1.70
   L-Glutamyl-tRNA(Glu) + H+ + NADPH → L-Glutamate 1-semialdehyde + NADP+ + tRNA (Glu)  (cytosol)
   Genes: WP_001299679.1 or BD49_RS17105
2. Glutamyl-tRNA synthetase, EC 6.1.1.17
   ATP + L-glutamate + tRNA (Glu) → AMP + L-Glutamyl-tRNA(Glu) + Diphosphate  (cytosol)
   Genes: BD49_RS10355
Subsystem: tRNA Charging

1. Beta-Galactosidase, EC 3.2.1.23
   gibberellin A1(1-) + H2O → GA2 + D-Galactose  (cytosol)
   Genes: WP_000177948.1 or BD49_RS23330
Subsystem: Glycosphingolipid metabolism

1. Glutathione Peroxidase, EC 1.11.1.9
   5(S)-HPETE(1-) + 2 Reduced glutathione → 5(S)-HETE + Oxidized glutathione + H2O  (cytosol)
   Genes: BD49_RS14600 or WP_001154193.1
Subsystem: Arachidonic acid metabolism

1. Propanoyl Coenzyme A C-Acyltransferase cytosolic
   3a,7a-Dihydroxy-5b-24-oxocholestanoyl-CoA + CoA → chenodeoxycholoyl coenzyme a + Propanoyl-CoA  (cytosol)
   Genes: BD49_RS23340 or WP_001301800.1
2. Alcohol Dehydrogenase Bile Acid Biosynthesis
   NAD+ + 5beta-cholestane-3alpha,7alpha,26-triol ⇌ H+ + NADH + 3alpha,7alpha-dihydroxy-5beta-cholestan-26-al  (cytosol)
   Genes: BD49_RS01585 or BD49_RS22420 or BD49_RS16960 or BD49_RS04490 or BD49_RS23415
Subsystem: Bile acid synthesis

1. [Protein]-L-serine epimerase
   Protein serine ⇌ [Protein]-D-serine  (cytosol)
   Genes: WP_000201819.1 or BD49_RS02905
2. ATP:protein-L-histidine N(pi)-phosphotransferase
   ATP + Protein histidine → ADP + H+ + Protein N-pros-phosphohistidine  (cytosol)
   Genes: BD49_RS10835 or WP_000095707.1 or BD49_RS07105
Subsystem: Histone phosphorylation

1. cis-2-Methyl-5-isopropylhexa-2,5-dienal dehydrogenase
   cis-2-Methyl-5-isopropylhexa-2,5-dienal + H2O + NAD+ ⇌ cis-2-Methyl-5-isopropylhexa-2,5-dienoic acid + 2 H+ + NADH  (cytosol)
   Genes: BD49_RS05445 or WP_000799956.1
2. trans-2-Methyl-5-isopropylhexa-2,5-dienal dehydrogenase
   H2O + NAD+ + trans-2-Methyl-5-isopropylhexa-2,5-dienal ⇌ 2 H+ + NADH + trans-2-Methyl-5-isopropylhexa-2,5-dienoic acid  (cytosol)
   Genes: WP_000799956.1 or BD49_RS05445
Subsystem: Limonene and pinene degradation

1. Ornithine racemase
   Ornithine ⇌ D-ornithinium(1+)  (cytosol)
   Genes: BD49_RS24040 or BD49_RS10620
Subsystem: D-Arginine and D-ornithine metabolism

1. (Z)-phenylacetaldehyde-oxime hydro-lyase
   (Z)-Phenylacetaldehyde oxime ⇌ Benzyl cyanide + H2O  (cytosol)
   Genes: BD49_RS17240 or BD49_RS02635
Subsystem: Cyanoamino acid metabolism

1. (R)-Pantetheine Amidohydrolase, EC 3.5.1.92
   H2O + pantetheine → cysteaminium + (R)-Pantothenate  (cytosol)
   Genes: WP_000368529.1 or BD49_RS14445
2. ATP:Pantothenate 4-Phosphotransferase, EC 2.7.1.33
   N-[(R)-pantothenoyl]-L-cysteinate + ATP ⇌ N-((R)-4-Phosphopantothenoyl)-L-cysteine + ADP + H+  (cytosol)
   Genes: BD49_RS06145
Subsystem: CoA catabolism

1. RE1944, EC 2.3.1.65
   ATP + Lipoate ⇌ lipoyl-AMP(1-) + Diphosphate  (cytosol)
   Genes: BD49_RS01060
Subsystem: Lipoate metabolism

1. (R)-reticuline:NADP+ oxidoreductase
   1,2-Dehydroreticulinium + NADPH ⇌ NADP+ + (R)-Reticuline  (cytosol)
   Genes: WP_001143832.1 or BD49_RS04920
2. S-Adenosyl-L-methionine:unsaturated-phospholipid methyltransferase
   S-Adenosyl-L-methionine + Phospholipid olefinic fatty acid ⇌ S-Adenosyl-L-homocysteine + H+ + Phospholipid methylene fatty acid  (cytosol)
   Genes: BD49_RS24095
Subsystem: Isoquinoline alkaloid biosynthesis

1. Sedoheptulose 1,7-bisphosphate 1-phosphohydrolase
   H2O + Sedoheptulose 1,7-bisphosphate → phosphate + Sedoheptulose 7-phosphate  (cytosol)
   Genes: BD49_RS12445
Subsystem: Carbon fixation in photosynthetic organisms

1. Se-Adenosylselenohomocysteine Hydrolase, EC 3.3.1.1
   H2O + Se-Adenosylselenohomocysteine → Adenosine + Selenohomocysteine  (cytosol)
   Genes: WP_000891621.1
2. Selenophosphate Synthase, EC 2.7.9.3
   ATP + H2O + Selenide → AMP + phosphate + Selenophosphate  (cytosol)
   Genes: BD49_RS14350 or (WP_000371930.1 or WP_001302096.1)
Subsystem: Selenoamino acid metabolism